A KEGG organism pathway
Organism: Candidatus Portiera aleyrodidarum MED (Bemisia tabaci) (Prokaryotes > Bacteria > other Gammaproteobacteria > Portiera)
Genes are placed on KEGG's reference pathway by orthology. The organism may not use every step.

[Reaction sequence 1]
1. Phosphoenolpyruvate + D-Erythrose 4-phosphate <=> 2-Dehydro-3-deoxy-D-arabino-heptonate 7-phosphate. Phosphoenolpyruvate + D-Erythrose 4-phosphate + H2O <=> 2-Dehydro-3-deoxy-D-arabino-heptonate 7-phosphate + Orthophosphate (R01826, EC 2.5.1.54). Catalysed by 3-deoxy-7-phosphoheptulonate synthase: O3E_01005.
2. 2-Dehydro-3-deoxy-D-arabino-heptonate 7-phosphate <=> 3-Dehydroquinate. 2-Dehydro-3-deoxy-D-arabino-heptonate 7-phosphate <=> 3-Dehydroquinate + Orthophosphate (R03083, EC 4.2.3.4). Catalysed by 3-dehydroquinate synthase: O3E_00970.
3. 3-Dehydroquinate <=> 3-Dehydroshikimate. 3-Dehydroquinate <=> 3-Dehydroshikimate + H2O (R03084, EC 4.2.1.10). Catalysed by 3-dehydroquinate dehydratase II: O3E_01185.
4. 3-Dehydroshikimate <=> Shikimate. Shikimate + NADP+ <=> 3-Dehydroshikimate + NADPH + H+ (R02413, EC 1.1.1.25). Catalysed by shikimate dehydrogenase: O3E_01245.
5. Shikimate <=> Shikimate 3-phosphate. ATP + Shikimate <=> ADP + Shikimate 3-phosphate (R02412, EC 2.7.1.71). Catalysed by shikimate kinase: O3E_00975.
6. Shikimate 3-phosphate <=> 5-O-(1-Carboxyvinyl)-3-phosphoshikimate. Phosphoenolpyruvate + Shikimate 3-phosphate <=> Orthophosphate + 5-O-(1-Carboxyvinyl)-3-phosphoshikimate (R03460, EC 2.5.1.19). Catalysed by 3-phosphoshikimate 1-carboxyvinyltransferase: O3E_00900.
7. 5-O-(1-Carboxyvinyl)-3-phosphoshikimate <=> Chorismate. 5-O-(1-Carboxyvinyl)-3-phosphoshikimate <=> Chorismate + Orthophosphate (R01714, EC 4.2.3.5). Catalysed by chorismate synthase: O3E_00930.

[Reaction sequence 2]
1. Chorismate <=> Anthranilate. Chorismate + Ammonia <=> Anthranilate + Pyruvate + H2O (R00985, EC 4.1.3.27). Catalysed by anthranilate synthase component I: O3E_01465; anthranilate synthase component II: O3E_01470. Alternatively: Chorismate + L-Glutamine <=> Anthranilate + Pyruvate + L-Glutamate (R00986, EC 4.1.3.27). Catalysed by anthranilate synthase component I: O3E_01465; anthranilate synthase component II: O3E_01470.
2. Anthranilate <=> N-(5-Phospho-D-ribosyl)anthranilate. N-(5-Phospho-D-ribosyl)anthranilate + Diphosphate <=> Anthranilate + 5-Phospho-alpha-D-ribose 1-diphosphate (R01073, EC 2.4.2.18). Catalysed by anthranilate phosphoribosyltransferase: O3E_01475.
3. N-(5-Phospho-D-ribosyl)anthranilate <=> 1-(2-Carboxyphenylamino)-1-deoxy-D-ribulose 5-phosphate (R03509, EC 5.3.1.24). Catalysed by phosphoribosylanthranilate isomerase: O3E_00240.
4. 1-(2-Carboxyphenylamino)-1-deoxy-D-ribulose 5-phosphate <=> Indoleglycerol phosphate. 1-(2-Carboxyphenylamino)-1-deoxy-D-ribulose 5-phosphate <=> Indoleglycerol phosphate + CO2 + H2O (R03508, EC 4.1.1.48). Catalysed by indole-3-glycerol phosphate synthase: O3E_01480.
5. Indoleglycerol phosphate <=> L-Tryptophan. L-Serine + Indoleglycerol phosphate <=> L-Tryptophan + D-Glyceraldehyde 3-phosphate + H2O (R02722, EC 4.2.1.20). Catalysed by tryptophan synthase alpha chain: trpA (O3E_01385); tryptophan synthase beta chain: O3E_01380.

[Reaction sequence 3]
1. L-Aspartate <=> 4-Phospho-L-aspartate. ATP + L-Aspartate <=> ADP + 4-Phospho-L-aspartate (R00480, EC 2.7.2.4). Catalysed by aspartate kinase: O3E_01360.
2. 4-Phospho-L-aspartate <=> L-Aspartate 4-semialdehyde. L-Aspartate 4-semialdehyde + Orthophosphate + NADP+ <=> 4-Phospho-L-aspartate + NADPH + H+ (R02291, EC 1.2.1.11). Catalysed by aspartate-semialdehyde dehydrogenase: O3E_00230.
3. L-Aspartate 4-semialdehyde <=> L-Homoserine. L-Homoserine + NAD+ <=> L-Aspartate 4-semialdehyde + NADH + H+ (R01773, EC 1.1.1.3). Catalysed by homoserine dehydrogenase: O3E_01690. Alternatively: L-Homoserine + NADP+ <=> L-Aspartate 4-semialdehyde + NADPH + H+ (R01775, EC 1.1.1.3). Catalysed by homoserine dehydrogenase: O3E_01690.
4. L-Homoserine <=> O-Phospho-L-homoserine. ATP + L-Homoserine <=> ADP + O-Phospho-L-homoserine (R01771, EC 2.7.1.39). Catalysed by homoserine kinase type II: O3E_01590.
5. O-Phospho-L-homoserine <=> L-Threonine. O-Phospho-L-homoserine + H2O <=> L-Threonine + Orthophosphate (R01466, EC 4.2.3.1). Catalysed by threonine synthase: O3E_01695.

[Reaction sequence 4 (genes listed for only part of it)]
1. Geranylgeranyl diphosphate <=> Prephytoene diphosphate. 2 Geranylgeranyl diphosphate <=> Diphosphate + Prephytoene diphosphate (R02065, EC 2.5.1.32). Catalysed by 15-cis-phytoene synthase: O3E_01520.
2. Prephytoene diphosphate <=> 15-cis-Phytoene. Prephytoene diphosphate <=> Diphosphate + 15-cis-Phytoene (R04218, EC 2.5.1.32). Catalysed by 15-cis-phytoene synthase: O3E_01520.
3. 15-cis-Phytoene <=> 15,9'-dicis-Phytofluene. Reaction R09653. No gene is listed for this step.
4. 15,9'-dicis-Phytofluene <=> 9,15,9'-tricis-zeta-Carotene. Reaction R09654. No gene is listed for this step.
5. 9,15,9'-tricis-zeta-Carotene <=> 9,9'-dicis-zeta-Carotene. Reaction R09655. No gene is listed for this step.
6. 9,9'-dicis-zeta-Carotene <=> 7,9,9'-tricis-Neurosporene. Reaction R09656. No gene is listed for this step.
7. 7,9,9'-tricis-Neurosporene <=> 7,9,7',9'-tetracis-Lycopene. Reaction R09658. No gene is listed for this step.
8. 7,9,7',9'-tetracis-Lycopene <=> Lycopene. Reaction R07512. No gene is listed for this step.
9. From the product of step 2: 15-cis-Phytoene <=> all-trans-Phytofluene. 15-cis-Phytoene + Acceptor <=> all-trans-Phytofluene + Reduced acceptor (R09692, EC 1.3.99.28, 1.3.99.29, 1.3.99.31). Catalysed by phytoene desaturase: O3E_01525.
10. all-trans-Phytofluene <=> all-trans-zeta-Carotene. all-trans-Phytofluene + Acceptor <=> all-trans-zeta-Carotene + Reduced acceptor (R04787, EC 1.3.99.28, 1.3.99.29, 1.3.99.31). Catalysed by phytoene desaturase: O3E_01525.
11. all-trans-zeta-Carotene <=> all-trans-Neurosporene. all-trans-zeta-Carotene + Reduced acceptor + Oxygen <=> all-trans-Neurosporene + 2 H2O + Acceptor (R04798, EC 1.3.99.26, 1.3.99.28, 1.3.99.31). Catalysed by phytoene desaturase: O3E_01525.
12. all-trans-Neurosporene <=> Lycopene. all-trans-Neurosporene + Reduced acceptor + Oxygen <=> Lycopene + Acceptor + 2 H2O (R04800, EC 1.3.99.26, 1.3.99.31). Catalysed by phytoene desaturase: O3E_01525.

[Reaction sequence 5]
1. 3-Methyl-2-oxobutanoic acid + Acetyl-CoA <=> alpha-Isopropylmalate. alpha-Isopropylmalate + CoA <=> Acetyl-CoA + 3-Methyl-2-oxobutanoic acid + H2O (R01213, EC 2.3.3.13). Catalysed by 2-isopropylmalate synthase: O3E_00940.
2. alpha-Isopropylmalate <=> (2R,3S)-3-Isopropylmalate. alpha-Isopropylmalate <=> 2-Isopropylmaleate + H2O (R03968, EC 4.2.1.33). Catalysed by 3-isopropylmalate/(R)-2-methylmalate dehydratase large subunit: O3E_00925; 3-isopropylmalate/(R)-2-methylmalate dehydratase small subunit: O3E_00220. Then: (2R,3S)-3-Isopropylmalate <=> 2-Isopropylmaleate + H2O (R04001, EC 4.2.1.33). Catalysed by 3-isopropylmalate/(R)-2-methylmalate dehydratase large subunit: O3E_00925; 3-isopropylmalate/(R)-2-methylmalate dehydratase small subunit: O3E_00220.
3. (2R,3S)-3-Isopropylmalate => 4-Methyl-2-oxopentanoate. (2R,3S)-3-Isopropylmalate + NAD+ <=> (2S)-2-Isopropyl-3-oxosuccinate + NADH + H+ (R04426, EC 1.1.1.85). Catalysed by 3-isopropylmalate dehydrogenase: O3E_00225. Then: 4-Methyl-2-oxopentanoate + CO2 <=> (2S)-2-Isopropyl-3-oxosuccinate (R01652). Non-enzymatic.

[Reaction sequence 6 (genes listed for only part of it)]
1. Pyruvate <=> (S)-2-Acetolactate. (S)-2-Acetolactate + CO2 <=> 2 Pyruvate (R00226, EC 2.2.1.6). Catalysed by acetolactate synthase I/II/III large subunit: O3E_01660; acetolactate synthase I/III small subunit: ilvH (O3E_01665).
2. (S)-2-Acetolactate <=> 3-Hydroxy-3-methyl-2-oxobutanoic acid (R05071, EC 1.1.1.86). Catalysed by ketol-acid reductoisomerase: O3E_01670.
3. 3-Hydroxy-3-methyl-2-oxobutanoic acid <=> (R)-2,3-Dihydroxy-3-methylbutanoate. (R)-2,3-Dihydroxy-3-methylbutanoate + NADP+ <=> 3-Hydroxy-3-methyl-2-oxobutanoic acid + NADPH + H+ (R04440, EC 1.1.1.86). Catalysed by ketol-acid reductoisomerase: O3E_01670.
* Alternative to steps 2-3: (S)-2-Acetolactate => (R)-2,3-Dihydroxy-3-methylbutanoate. (R)-2,3-Dihydroxy-3-methylbutanoate + NADP+ <=> (S)-2-Acetolactate + NADPH + H+ (R04439, EC 1.1.1.86). Catalysed by ketol-acid reductoisomerase: O3E_01670.
4. (R)-2,3-Dihydroxy-3-methylbutanoate <=> 3-Methyl-2-oxobutanoic acid. (R)-2,3-Dihydroxy-3-methylbutanoate <=> 3-Methyl-2-oxobutanoic acid + H2O (R04441, EC 4.2.1.9). Catalysed by dihydroxy-acid dehydratase: O3E_00285.
5. 3-Methyl-2-oxobutanoic acid <=> L-Valine. Reaction R01214. No gene is listed for this step.
6. New starting compound: 2-Oxobutanoate <=> (S)-2-Aceto-2-hydroxybutanoate. Pyruvate + 2-Oxobutanoate <=> (S)-2-Aceto-2-hydroxybutanoate + CO2 (R08648, EC 2.2.1.6). Catalysed by acetolactate synthase I/II/III large subunit: O3E_01660; acetolactate synthase I/III small subunit: ilvH.
7. (S)-2-Aceto-2-hydroxybutanoate <=> (R)-3-Hydroxy-3-methyl-2-oxopentanoate (R05069, EC 1.1.1.86). Catalysed by ketol-acid reductoisomerase: O3E_01670.
8. (R)-3-Hydroxy-3-methyl-2-oxopentanoate <=> (R)-2,3-Dihydroxy-3-methylpentanoate. (R)-2,3-Dihydroxy-3-methylpentanoate + NADP+ <=> (R)-3-Hydroxy-3-methyl-2-oxopentanoate + NADPH + H+ (R05068, EC 1.1.1.86). Catalysed by ketol-acid reductoisomerase: O3E_01670.
9. (R)-2,3-Dihydroxy-3-methylpentanoate <=> (S)-3-Methyl-2-oxopentanoic acid. (R)-2,3-Dihydroxy-3-methylpentanoate <=> (S)-3-Methyl-2-oxopentanoic acid + H2O (R05070, EC 4.2.1.9). Catalysed by dihydroxy-acid dehydratase: O3E_00285.
10. (S)-3-Methyl-2-oxopentanoic acid <=> L-Isoleucine. Reaction R02199. No gene is listed for this step.

[Reaction sequence 7 (genes listed for only part of it)]
1. 5-Phospho-alpha-D-ribose 1-diphosphate <=> 1-(5-Phospho-D-ribosyl)-ATP. 1-(5-Phospho-D-ribosyl)-ATP + Diphosphate <=> ATP + 5-Phospho-alpha-D-ribose 1-diphosphate (R01071, EC 2.4.2.17). Catalysed by ATP phosphoribosyltransferase: hisG (O3E_01545); ATP phosphoribosyltransferase regulatory subunit: O3E_00305.
2. 1-(5-Phospho-D-ribosyl)-ATP <=> Phosphoribosyl-AMP. 1-(5-Phospho-D-ribosyl)-ATP + H2O <=> Phosphoribosyl-AMP + Diphosphate (R04035, EC 3.6.1.31). Catalysed by phosphoribosyl-ATP pyrophosphohydrolase: O3E_00995.
3. Phosphoribosyl-AMP <=> 5-(5-Phospho-D-ribosylaminoformimino)-1-(5-phosphoribosyl)-imidazole-4-carboxamide. Phosphoribosyl-AMP + H2O <=> 5-(5-Phospho-D-ribosylaminoformimino)-1-(5-phosphoribosyl)-imidazole-4-carboxamide (R04037, EC 3.5.4.19). Catalysed by phosphoribosyl-AMP cyclohydrolase: O3E_00850.
4. 5-(5-Phospho-D-ribosylaminoformimino)-1-(5-phosphoribosyl)-imidazole-4-carboxamide <=> N-(5'-Phospho-D-1'-ribulosylformimino)-5-amino-1-(5''-phospho-D-ribosyl)-4-imidazolecarboxamide (R04640, EC 5.3.1.16). Catalysed by phosphoribosylformimino-5-aminoimidazole carboxamide ribotide isomerase: O3E_01605.
5. N-(5'-Phospho-D-1'-ribulosylformimino)-5-amino-1-(5''-phospho-D-ribosyl)-4-imidazolecarboxamide <=> D-erythro-1-(Imidazol-4-yl)glycerol 3-phosphate. N-(5'-Phospho-D-1'-ribulosylformimino)-5-amino-1-(5''-phospho-D-ribosyl)-4-imidazolecarboxamide + L-Glutamine <=> D-erythro-1-(Imidazol-4-yl)glycerol 3-phosphate + 1-(5'-Phosphoribosyl)-5-amino-4-imidazolecarboxamide + L-Glutamate (R04558, EC 4.3.2.10). Catalysed by imidazole glycerol-phosphate synthase subunit HisF: O3E_01600; imidazole glycerol-phosphate synthase subunit HisH: O3E_01625.
6. D-erythro-1-(Imidazol-4-yl)glycerol 3-phosphate <=> 3-(Imidazol-4-yl)-2-oxopropyl phosphate. D-erythro-1-(Imidazol-4-yl)glycerol 3-phosphate <=> 3-(Imidazol-4-yl)-2-oxopropyl phosphate + H2O (R03457, EC 4.2.1.19). Catalysed by imidazoleglycerol-phosphate dehydratase: O3E_01630.
7. 3-(Imidazol-4-yl)-2-oxopropyl phosphate <=> L-Histidinol phosphate. L-Histidinol phosphate + 2-Oxoglutarate <=> 3-(Imidazol-4-yl)-2-oxopropyl phosphate + L-Glutamate (R03243, EC 2.6.1.9). Catalysed by histidinol-phosphate aminotransferase: O3E_01595.
8. L-Histidinol phosphate <=> L-Histidinol. Reaction R03013. No gene is listed for this step.
9. L-Histidinol <=> L-Histidinal. Reaction R03012. No gene is listed for this step.
10. L-Histidinal <=> L-Histidine. Reaction R01163. No gene is listed for this step.

[Reaction sequence 8 (genes listed for only part of it)]
1. Lycopene <=> gamma-Carotene (R05341, EC 5.5.1.19). Catalysed by lycopene beta-cyclase: O3E_01515.
2. gamma-Carotene <=> beta-Carotene (R03824, EC 5.5.1.19). Catalysed by lycopene beta-cyclase: O3E_01515.
3. beta-Carotene <=> beta-Cryptoxanthin. Reaction R07558. No gene is listed for this step.
4. beta-Cryptoxanthin <=> Zeaxanthin. Reaction R07559. No gene is listed for this step.

[Further reactions]
* L-Glutamate <=> L-Glutamyl-tRNA(Glu). tRNA(Glu) + L-Glutamate + ATP <=> L-Glutamyl-tRNA(Glu) + Diphosphate + AMP (R05578, EC 6.1.1.17). Catalysed by glutamyl-tRNA synthetase: O3E_00700.
* Glycine <=> Ammonia. Glycine + Tetrahydrofolate + NAD+ <=> 5,10-Methylenetetrahydrofolate + Ammonia + CO2 + NADH + H+ (R01221, EC 1.4.1.27). Catalysed by dihydrolipoyl dehydrogenase: O3E_00715.
* Anthraniloyl-CoA <=> 2-Methylquinolin-4-ol. Anthraniloyl-CoA + 2 Malonyl-CoA <=> 2-Methylquinolin-4-ol + 3 CO2 + 3 CoA (R12049, EC 2.3.1.-). Catalysed by acyl carrier protein: O3E_00945.
* Indoleglycerol phosphate <=> Indole. Indoleglycerol phosphate <=> Indole + D-Glyceraldehyde 3-phosphate (R02340, EC 4.2.1.20). Catalysed by tryptophan synthase alpha chain: trpA; tryptophan synthase beta chain: O3E_01380.
* L-Aspartate 4-semialdehyde <=> (2S,4S)-4-Hydroxy-2,3,4,5-tetrahydrodipicolinate. L-Aspartate 4-semialdehyde + Pyruvate <=> (2S,4S)-4-Hydroxy-2,3,4,5-tetrahydrodipicolinate + H2O (R10147, EC 4.3.3.7). Catalysed by 4-hydroxy-tetrahydrodipicolinate synthase: O3E_00885.
* L-Glutamine <=> Carbamoyl phosphate. 2 ATP + L-Glutamine + HCO3- + H2O <=> 2 ADP + Orthophosphate + L-Glutamate + Carbamoyl phosphate (R00575, EC 6.3.5.5). Catalysed by carbamoyl-phosphate synthase large subunit: carB (O3E_01090); carbamoyl-phosphate synthase small subunit: O3E_01085.
* Carbamoyl phosphate <=> L-Citrulline. Carbamoyl phosphate + L-Ornithine <=> Orthophosphate + L-Citrulline (R01398, EC 2.1.3.3). Catalysed by ornithine carbamoyltransferase: O3E_00205.
* delta-Carotene <=> alpha-Carotene (R06962, EC 5.5.1.19). Catalysed by lycopene beta-cyclase: O3E_01515.
* Chorismate <=> Prephenate (R01715, EC 5.4.99.5). Catalysed by chorismate mutase / prephenate dehydratase: O3E_00905.
* Prephenate <=> Phenylpyruvate. Prephenate <=> Phenylpyruvate + H2O + CO2 (R01373, EC 4.2.1.51). Catalysed by chorismate mutase / prephenate dehydratase: O3E_00905.
* Phenylpyruvate <=> L-Phenylalanine. L-Phenylalanine + 2-Oxoglutarate <=> Phenylpyruvate + L-Glutamate (R00694, EC 2.6.1.9). Catalysed by histidinol-phosphate aminotransferase: O3E_01595.
* L-Arogenate <=> L-Phenylalanine. L-Arogenate <=> L-Phenylalanine + H2O + CO2 (R00691, EC 4.2.1.51). Catalysed by chorismate mutase / prephenate dehydratase: O3E_00905.
* Pyruvate <=> Acetyl-CoA. Pyruvate + CoA + NAD+ <=> Acetyl-CoA + CO2 + NADH + H+ (R00209, EC 1.2.1.104). Catalysed by pyruvate dehydrogenase E1 component: aceE (O3E_00880); dihydrolipoyl dehydrogenase: O3E_00715; pyruvate dehydrogenase E2 component (dihydrolipoyllysine-residue acetyltransferase): O3E_00875.
* L-Tyrosine <=> 3-(4-Hydroxyphenyl)pyruvate. L-Tyrosine + 2-Oxoglutarate <=> 3-(4-Hydroxyphenyl)pyruvate + L-Glutamate (R00734, EC 2.6.1.9). Catalysed by histidinol-phosphate aminotransferase: O3E_01595.
* all-trans-Neurosporene <=> beta-Zeacarotene (R04801, EC 5.5.1.19). Catalysed by lycopene beta-cyclase: O3E_01515.
* 2-Oxoglutarate <=> Succinyl-CoA. 2-Oxoglutarate + CoA + NAD+ <=> Succinyl-CoA + CO2 + NADH + H+ (R08549, EC 1.2.1.105). Catalysed by 2-oxoglutarate dehydrogenase E1 component: O3E_00705; dihydrolipoyl dehydrogenase: O3E_00715; 2-oxoglutarate dehydrogenase E2 component (dihydrolipoamide succinyltransferase): O3E_00710.
* Heme <=> Heme O. Heme + H2O + trans,trans-Farnesyl diphosphate <=> Heme O + Diphosphate (R07411, EC 2.5.1.141). Catalysed by heme o synthase: O3E_00790.
* L-Serine <=> Pyruvate. L-Serine <=> Pyruvate + Ammonia (R00220, EC 4.3.1.19). Catalysed by threonine dehydratase: O3E_00130.
* 2-(2'-Methylthio)ethylmalic acid <=> 3-(2'-Methylthio)ethylmalic acid (R08620, EC 4.2.1.170). Catalysed by 3-isopropylmalate/(R)-2-methylmalate dehydratase large subunit: O3E_00925.
* L-Homocysteine <=> L-Methionine. 5-Methyltetrahydropteroyltri-L-glutamate + L-Homocysteine <=> Tetrahydropteroyltri-L-glutamate + L-Methionine (R04405, EC 2.1.1.14). Catalysed by 5-methyltetrahydropteroyltriglutamate--homocysteine methyltransferase: O3E_01000.
* Ammonia <=> L-Glutamine. L-Glutamine + H2O <=> L-Glutamate + Ammonia (R00256, EC 6.3.5.5). Catalysed by carbamoyl-phosphate synthase large subunit: carB; carbamoyl-phosphate synthase small subunit: O3E_01085.
* D-Ribose 5-phosphate <=> 5-Phospho-alpha-D-ribose 1-diphosphate. ATP + D-Ribose 5-phosphate <=> AMP + 5-Phospho-alpha-D-ribose 1-diphosphate (R01049, EC 2.7.6.1). Catalysed by ribose-phosphate pyrophosphokinase: O3E_01505.
* 2-Oxoadipate <=> Glutaryl-CoA. 2-Oxoadipate + CoA + NAD+ <=> Glutaryl-CoA + CO2 + NADH + H+ (R01933, EC 1.2.1.-). Catalysed by dihydrolipoyl dehydrogenase: O3E_00715; 2-oxoglutarate dehydrogenase E2 component (dihydrolipoamide succinyltransferase): O3E_00710.
* Indole <=> L-Tryptophan. L-Serine + Indole <=> L-Tryptophan + H2O (R00674, EC 4.2.1.20). Catalysed by tryptophan synthase alpha chain: trpA; tryptophan synthase beta chain: O3E_01380.
* beta-D-Glucose 6-phosphate <=> D-Glucono-1,5-lactone 6-phosphate. beta-D-Glucose 6-phosphate + NADP+ <=> D-Glucono-1,5-lactone 6-phosphate + NADPH + H+ (R02736, EC 1.1.1.363, 1.1.1.49). Catalysed by glucose-6-phosphate 1-dehydrogenase: O3E_01230.
* 6-Phospho-D-gluconate <=> D-Ribulose 5-phosphate. 6-Phospho-D-gluconate + NADP+ <=> D-Ribulose 5-phosphate + CO2 + NADPH + H+ (R01528, EC 1.1.1.44). Catalysed by 6-phosphogluconate dehydrogenase: O3E_00375.
* 6-Phospho-D-gluconate <=> D-Ribulose 5-phosphate. 6-Phospho-D-gluconate + NAD+ <=> D-Ribulose 5-phosphate + CO2 + NADH + H+ (R10221, EC 1.1.1.343). Catalysed by 6-phosphogluconate dehydrogenase: O3E_00375.
* beta-D-Glucose 6-phosphate <=> D-Glucono-1,5-lactone 6-phosphate. beta-D-Glucose 6-phosphate + NAD+ <=> D-Glucono-1,5-lactone 6-phosphate + NADH + H+ (R10907, EC 1.1.1.363). Catalysed by glucose-6-phosphate 1-dehydrogenase: O3E_01230.
* D-Glucose 6-phosphate <=> D-Glucose. ATP + D-Glucose <=> ADP + D-Glucose 6-phosphate (R00299, EC 2.7.1.2). Catalysed by glucokinase: O3E_01235.
* L-Threonine <=> 2-Oxobutanoate. L-Threonine <=> 2-Oxobutanoate + Ammonia (R00996, EC 4.3.1.19). Catalysed by threonine dehydratase: O3E_00130.
* beta-D-Glucose <=> beta-D-Glucose 6-phosphate. ATP + beta-D-Glucose <=> ADP + beta-D-Glucose 6-phosphate (R01600, EC 2.7.1.2). Catalysed by glucokinase: O3E_01235.
* alpha-D-Glucose <=> alpha-D-Glucose 6-phosphate. ATP + alpha-D-Glucose <=> ADP + alpha-D-Glucose 6-phosphate (R01786, EC 2.7.1.2). Catalysed by glucokinase: O3E_01235.
* N-Acetylornithine <=> N-Acetyl-L-glutamate 5-semialdehyde. N-Acetylornithine + 2-Oxoglutarate <=> N-Acetyl-L-glutamate 5-semialdehyde + L-Glutamate (R02283, EC 2.6.1.11). Catalysed by acetylornithine/N-succinyldiaminopimelate aminotransferase: O3E_01405.
* Prephytoene diphosphate <=> all-trans-Phytoene + Diphosphate (R07270, EC 2.5.1.32). Catalysed by 15-cis-phytoene synthase: O3E_01520.
* Enzyme N6-(dihydrolipoyl)lysine + NAD+ <=> Enzyme N6-(lipoyl)lysine + NADH + H+ (R07618, EC 1.8.1.4). Catalysed by dihydrolipoyl dehydrogenase: O3E_00715.

Name of this pathway: Biosynthesis of secondary metabolites - Candidatus Portiera aleyrodidarum MED (Bemisia tabaci)
KEGG pathway paly01110
Class: Pathway map

[Modules complete in this genome]
* Shikimate pathway, phosphoenolpyruvate + erythrose-4P => chorismate (M00022)
* Tryptophan biosynthesis, chorismate => tryptophan (M00023)
* Threonine biosynthesis, aspartate => homoserine => threonine (M00018)
* Lycopene biosynthesis, geranylgeranyl-PP => lycopene (M00097)
* Leucine biosynthesis, 2-oxoisovalerate => 2-oxoisocaproate (M00432)
